One subsystem of AGORA2 Escherichia coli O104 H4 str 11 03439, a genome-scale metabolic model of Escherichia coli O104 H4 str 11 03439, version 2.01: 32 reactions and 38 genes.

reaction | equation | compartment | EC | gene rule | PMID
acyl-CoA dehydrogenase (Isobutiryl-CoA) | 2 isobutyryl-CoA(4-) + O2 -> 2 2-Methylprop-2-enoyl-CoA + 2 H2O | cytosol | 1.3.8.1 | BAE62_RS11215 | -
(2S)-alpha-Leucine 2,3-aminomutase | L-leucine <-> (3R)-beta-Leucine | cytosol | - | BAE62_RS23710 | -
dihydroxy-acid dehydratase (2,3-dihydroxy-3-methylbutanoate) | (R)-2,3-Dihydroxy-3-methylbutanoate -> 3-methyl-2-oxobutanoate + H2O | cytosol | 4.2.1.9 | 1240775.3.1073.peg | -
3-methyl-2-oxobutanoate synthase | 3-Carboxy-3-hydroxy-4-methylpentanoate + CoA + H+ <-> 3-methyl-2-oxobutanoate + Acetyl-CoA + H2O | cytosol | 2.3.3.13, 4.1.3.12 | 1240775.3.2079.peg | -
Valine Transaminase | 2-Oxoglutarate + L-valine <-> 3-methyl-2-oxobutanoate + L-glutamate | cytosol | 2.6.1.42, 2.6.1.6 | 1240775.3.1072_18.peg | -
Valine-pyruvate aminotransferase, reversible | Pyruvate + L-valine <-> 3-methyl-2-oxobutanoate + L-alanine | cytosol | 2.6.1.66 | 1240775.3.802.peg | -
Isoleucine Transaminase | 2-Oxoglutarate + L-isoleucine <-> 3-methyl-2-oxopentanoate + L-glutamate | cytosol | 2.6.1.42 | 1240775.3.1072_18.peg | -
2-oxoisovalerate dehydrogenase (acylating; 3-methyl-2-oxopentanoate) | 3-methyl-2-oxopentanoate + CoA + NAD+ -> 2-methylbutanoyl-CoA(4-) + CO2 + NADH | cytosol | 1.2.1.25 | - | -
(S)-2-methylbutanoyl-CoA:oxygen 2,3-oxidoreductase | 2 2-methylbutanoyl-CoA(4-) + O2 -> 2 2-methylcrotonoyl-CoA(4-) + 2 H2O | cytosol | 1.3.8.1 | BAE62_RS11215 | -
Leucine Transaminase | 2-Oxoglutarate + L-leucine <-> 4-methyl-2-oxopentanoate + L-glutamate | cytosol | 2.6.1.42, 2.6.1.6, 2.6.1.67 | 1240775.3.1072_18.peg | -
2-oxoisovalerate dehydrogenase (acylating; 4-methyl-2-oxopentaoate) | 4-methyl-2-oxopentanoate + CoA + NAD+ <-> CO2 + Isovaleryl-CoA + NADH | cytosol | 1.2.1.25 | - | -
3 hydroxyisobutyrate dehydrogenase | 3-hydroxy-2-methylpropanoate + NAD+ -> 2-methyl-3-oxopropanoate + H+ + NADH | cytosol | 1.1.1.31 | BAE62_RS05685 or BAE62_RS24075 | -
(2R,3S)-3-methylmalate:NAD+ oxidoreductase | D-erythro-3-Methylmalate + NAD+ -> 2-Oxobutanoate + CO2 + NADH | cytosol | - | 1240775.3.2078.peg | -
(S)-2-Aceto-2-hydroxybutanoate pyruvate-lyase (carboxylating) | 2-Oxobutanoate + Hydroxy ethyl Thiamin diphosphate <-> (S)-2-Aceto-2-hydroxybutanoate + Thiamine diphosphate | cytosol | 2.2.1.6 | 1240775.3.1070_6.peg or 1240775.3.1071_7.peg or 1240775.3.2084_6.peg or 1240775.3.2085_7.peg or 1240775.3.971_7.peg or 1240775.3.972_6.peg | -
(S)-2-Aceto-2-hydroxybutanoate isomerase | (S)-2-Aceto-2-hydroxybutanoate <-> (R)-3-Hydroxy-3-methyl-2-oxopentanoate | cytosol | 1.1.1.86, 5.4.99.3 | (BAE62_RS05305 or WP_001387186.1) or (WP_001387186.1 or BAE62_RS05305) | -
(R)-2,3-Dihydroxy-3-methylpentanoate:NADP+ oxidoreductase | (R)-2,3-Dihydroxy-3-methylpentanoate + NADP+ <-> (R)-3-Hydroxy-3-methyl-2-oxopentanoate + H+ + NADPH | cytosol | 1.1.1.86 | (BAE62_RS05305 or WP_001387186.1) or (WP_001387186.1 or BAE62_RS05305) | -
ketol-acid reductoisomerase (2-Acetolactate) | (S)-2-Aceto-2-hydroxybutanoate + H+ + NADPH <-> (R)-2,3-Dihydroxy-3-methylpentanoate + NADP+ | cytosol | 1.1.1.86 | 1240775.3.1076.peg | -
Dihydroxy-acid dehydratase (2,3-dihydroxy-3-methylpentanoate) | (R)-2,3-Dihydroxy-3-methylpentanoate -> 3-methyl-2-oxopentanoate + H2O | cytosol | 4.2.1.9 | 1240775.3.1073.peg | -
pyruvatethiamin diphosphate acetaldehydetransferase | H+ + Pyruvate + Thiamine diphosphate -> CO2 + Hydroxy ethyl Thiamin diphosphate | cytosol | 2.2.1.6 | ((BAE62_RS05280 or BAE62_RS10360 or BAE62_RS04745 or BAE62_RS09315 or WP_001252744.1) and (BAE62_RS04750 or BAE62_RS10355 or BAE62_RS05275)) or (BAE62_RS10540 or WP_000003820.1) or (WP_000168480.1 or WP_001387298.1) | -
2-Acetolactate pyruvate-lyase (carboxylating) | (S)-2-Acetolactate + Thiamine diphosphate <-> Hydroxy ethyl Thiamin diphosphate + Pyruvate | cytosol | 2.2.1.6 | 1240775.3.1070_6.peg or 1240775.3.1071_7.peg or 1240775.3.2084_6.peg or 1240775.3.2085_7.peg or 1240775.3.971_7.peg or 1240775.3.972_6.peg | -
acetolactate synthase | H+ + 2 Pyruvate -> (S)-2-Acetolactate + CO2 | cytosol | 2.2.1.6 | WP_001387298.1 or WP_000168480.1 | -
(S)-2-Acetolactate isomerase | (S)-2-Acetolactate <-> 2-Oxo-3-hydroxyisovalerate | cytosol | 5.4.99.3, 1.1.1.86 | 1240775.3.1076.peg | -
ketol-acid reductoisomerase (2,3-dihydroxy-3-methylbutanoate) | (R)-2,3-Dihydroxy-3-methylbutanoate + NADP+ <-> 2-Oxo-3-hydroxyisovalerate + H+ + NADPH | cytosol | 1.1.1.86 | 1240775.3.1076.peg | -
ketol-acid reductoisomerase (2,3-dihydroxy-3-methylbutanoate) | (R)-2,3-Dihydroxy-3-methylbutanoate + NADP+ <-> (S)-2-Acetolactate + H+ + NADPH | cytosol | 1.1.1.86 | 1240775.3.1076.peg | -
Lipoamide synthase | S-Acetyldihydrolipoamide + Thiamine diphosphate -> Hydroxy ethyl Thiamin diphosphate + lipoamide | cytosol | 1.2.4.1 | WP_000003820.1 or BAE62_RS10540 | -
3-isopropylmalate dehydrogenase (EC 1.1.1.85) | 3-Carboxy-2-hydroxy-4-methylpentanoate + NAD+ <-> 3-Carboxy-4-methyl-2-oxopentanoate + H+ + NADH | cytosol | 1.1.1.85 | 1240775.3.2078.peg | -
2-Oxo-4-methyl-3-carboxypentanoate decarboxylation | 3-Carboxy-4-methyl-2-oxopentanoate + H+ -> 4-methyl-2-oxopentanoate + CO2 | cytosol | 1.1.1.85 | - | -
3-isopropylmalate dehydratase | 3-Carboxy-2-hydroxy-4-methylpentanoate <-> 2-Isopropylmaleate + H2O | cytosol | 4.2.1.33 | 1240775.3.2076_16.peg or 1240775.3.2077_15.peg | -
2-isopropylmalate hydratase | 2-Isopropylmaleate + H2O <-> 3-Carboxy-3-hydroxy-4-methylpentanoate | cytosol | 4.2.1.33 | 1240775.3.2076_16.peg or 1240775.3.2077_15.peg | -
2-Methylacetyl-CoA thiolase | 2-methylacetoacetyl-CoA(4-) + CoA -> Acetyl-CoA + Propanoyl-CoA | cytosol | 2.3.1.16 | WP_000438788.1 or BAE62_RS24080 or WP_000531990.1 or BAE62_RS05680 | -
Methylmalonyl Coenzyme A Decarboxylase | H+ + (S)-methylmalonyl-CoA(5-) -> CO2 + Propanoyl-CoA | cytosol | 4.1.1.9 | WP_000122080.1 or BAE62_RS27120 | -
(2R,3S)-2-methylmalyl-CoA hydro-lyase (2-methylfumaryl-CoA-forming) | L-erythro-3-Methylmalyl-CoA <-> H2O + H+ + Mesaconyl-CoA | cytosol | - | BAE62_RS05685 or BAE62_RS24075 | -

Subsystem: Valine, leucine, and isoleucine metabolism